699034.5.definedminimal (emmamglass/reconstructor): Lipopolysaccharide biosynthesis
Organism: an organism or community that the file does not name
4 reactions and 4 genes.
The model file names no subsystems; reactions are grouped by the subsystem or pathway that their identifiers have in BiGG, VMH, KEGG or MetaCyc, so a group may be only a fragment of its pathway.
Identifiers like btrh:F543_17070 are KEGG genes, often of other species, which seem to stand in for this genome's matching genes.

1. Endotoxin Synthesis (myristoyl transferase), EC 2.3.1.-
   kdo2-lipid a + ACP <-> Lauroyl-KDO2-lipid IV(A) + Myristoyl-ACP  (cytosol)
   Genes: btrh:F543_17070

2. Udp-2,3-Bis(3-Hydroxytetradecanoyl)Glucosamine:2,3-Bis-(3-Hydroxytetradecanoyl)-Alpha-D-Glucosaminyl-1-Phosphate 2,3-Bis(3-Hydroxytetradecanoyl)-Glucosaminyltransferase, EC 2.4.1.182
   UDP-2,3-bis(3-hydroxytetradecanoyl)glucosamine + Lipid X <-> Lipid A disaccharide + UDP  (cytosol)
   Genes: bacc:BRDCF_p905

3. 3-Deoxy-Manno-Octulosonate-8-Phosphatase, EC 3.1.3.45
   3-Deoxy-D-manno-octulosonate8-phosphate + H2O -> KDO + Phosphate  (cytosol)
   Genes: era:ERE_05920

4. CTP:3-deoxy-D-manno-octulosonate cytidylyltransferase, EC 2.7.7.38
   CTP + KDO -> CMP-KDO + PPi + H+  (cytosol)
   Genes: cmed:FE773_05215

Genes: btrh:F543_17070, bacc:BRDCF_p905, era:ERE_05920, cmed:FE773_05215